1401064.3 (emmamglass/ProbioticsAndWomensHealth): genome-scale metabolic model of Corynebacterium tuscaniense DNF00037
File 1401064.3.sbml in the GitHub repository emmamglass/ProbioticsAndWomensHealth.

The model has 998 reactions, 1097 metabolites and 682 genes. Metabolites by compartment: cytosol 1049, extracellular 48.
The model file names no subsystems; reactions are grouped by the subsystem or pathway that their identifiers have in BiGG, VMH, KEGG or MetaCyc, so a group may be only a fragment of its pathway.

Subsystems (reactions, genes):
- Reactions with no subsystem: 103, 81
- Purine metabolism: 75, 81
- Exchange and demand reactions: 49, 0
- Pyrimidine metabolism: 43, 41
- Transport: 40, 0
- Fatty acid biosynthesis: 35, 12
- Glycine, serine and threonine metabolism: 26, 33
- Glycolysis / Gluconeogenesis: 25, 33
- Cysteine and methionine metabolism: 23, 20
- Ubiquinone and other terpenoid-quinone biosynthesis: 20, 15
- Arginine and proline metabolism: 19, 22
- Phenylalanine, tyrosine and tryptophan biosynthesis: 18, 23
- Alanine, aspartate and glutamate metabolism: 17, 26
- Valine, leucine and isoleucine biosynthesis: 17, 9
- Porphyrin and chlorophyll metabolism: 16, 24
- One carbon pool by folate: 15, 11
- Fatty acid elongation: 15, 9
- Pentose phosphate pathway: 14, 14
- Terpenoid backbone biosynthesis: 13, 12
- Starch and sucrose metabolism: 13, 13
- Nicotinate and nicotinamide metabolism: 13, 16
- Folate biosynthesis: 13, 14
- Pantothenate and CoA biosynthesis: 13, 10
- Biosynthesis of unsaturated fatty acids: 13, 5
- Citrate cycle (TCA cycle): 12, 16
- Lysine biosynthesis: 11, 22
- Glycerophospholipid metabolism: 11, 10
- Fructose and mannose metabolism: 10, 11
- Phenylalanine metabolism: 10, 17
- Valine, leucine and isoleucine degradation: 10, 15
- Histidine metabolism: 10, 11
- Glyoxylate and dicarboxylate metabolism: 9, 19
- Fatty Acid Degradation: 9, 15
- Riboflavin metabolism: 9, 8
- Thiamine metabolism: 9, 10
- Pyruvate metabolism: 8, 15
- Galactose metabolism: 8, 9
- Amino sugar and nucleotide sugar metabolism: 8, 7
- Peptidoglycan biosynthesis: 8, 9
- Limonene and pinene degradation: 7, 6
- Vitamin B6 metabolism: 7, 4
- Methane metabolism: 7, 7
- Glycerolipid metabolism: 6, 12
- Selenocompound metabolism: 6, 14
- Drug metabolism - other enzymes: 6, 7
- Benzoate degradation: 6, 9
- Sulfur metabolism: 6, 8
- Glutathione metabolism: 6, 7
- Glucosinolate biosynthesis: 6, 1
- Arachidonic acid metabolism: 6, 2
- Propanoate metabolism: 5, 6
- Steroid hormone biosynthesis: 5, 2
- Tyrosine metabolism: 5, 4
- Streptomycin biosynthesis: 5, 9
- Aminobenzoate degradation: 5, 7
- Nitrogen metabolism: 5, 9
- Butanoate metabolism: 5, 3
- Drug metabolism - cytochrome P450: 4, 3
- D-Glutamine and D-glutamate metabolism: 4, 7
- Tryptophan metabolism: 4, 9
- Biotin metabolism: 4, 3
- fatty acid beta-oxidation II (peroxisome): 3, 2
- Lipopolysaccharide biosynthesis: 3, 3
- Chloroalkane and chloroalkene degradation: 3, 5
- beta-Alanine metabolism: 3, 8
- Lipoic acid metabolism: 3, 2
- Carotenoid biosynthesis: 3, 1
- alpha-Linolenic acid metabolism: 3, 1
- Taurine and hypotaurine metabolism: 2, 3
- Sphingolipid metabolism: 2, 2
- Naphthalene degradation: 2, 2
- molybdenum cofactor biosynthesis: 2, 6
- Lysine degradation: 2, 4
- D-Alanine metabolism: 2, 4
- Carbon fixation in photosynthetic organisms: 2, 2
- Aminoacyl-tRNA biosynthesis: 2, 3
- Caprolactam degradation: 2, 2
- Tropane, piperidine and pyridine alkaloid biosynthesis: 2, 1
- Ascorbate and aldarate metabolism: 2, 1
- Inositol phosphate metabolism: 2, 3
- C5-Branched dibasic acid metabolism: 2, 1
- Pentose and glucuronate interconversions: 2, 2
- Cyanoamino acid metabolism: 2, 1
- Phenylpropanoid biosynthesis: 2, 2
- N-Glycan biosynthesis: 1, 2
- superpathway of cytosolic glycolysis (plants), pyruvate dehydrogenase and TCA cycle: 1, 8
- Metabolism of xenobiotics by cytochrome P450: 1, 2
- Retinol metabolism: 1, 2
- unsaturated, even numbered fatty acid beta-oxidation: 1, 4
- Chlorocyclohexane and chlorobenzene degradation: 1, 1
- pyruvate fermentation to acetate and lactate I: 1, 6
- base-degraded thiamine salvage: 1, 2
- Butirosin and neomycin biosynthesis: 1, 1
- cyanate degradation: 1, 3
- Styrene degradation: 1, 4
- glycerol degradation V: 1, 1
- enterobacterial common antigen biosynthesis: 1, 1
- Carbon fixation pathways in prokaryotes: 1, 2
- Isoflavonoid biosynthesis: 1, 1
- Ether lipid metabolism: 1, 1
- superpathway of seleno-compound metabolism: 1, 1
- Geraniol degradation: 1, 3
- Phosphonate and phosphinate metabolism: 1, 1
- Biosynthesis of ansamycins: 1, 1
- citrate lyase activation: 1, 1
- L-methionine biosynthesis IV (archaea): 1, 0
- iron reduction and absorption: 1, 0
- poly(ribitol phosphate) wall teichoic acid biosynthesis I (B. subtilis): 1, 0
- Bisphenol degradation: 1, 0
- Monoterpenoid biosynthesis: 1, 0
- 4-aminophenol degradation: 1, 0
- L-lysine degradation XI (mammalian): 1, 0
- L-lysine biosynthesis I: 1, 0
- nitrate reduction I (denitrification): 1, 0
- rubber biosynthesis: 1, 0
- nitrogen fixation I (ferredoxin): 1, 0
- oleoresin monoterpene volatiles biosynthesis: 1, 0
- hydrogen production I: 1, 0
- 1,3-propanediol biosynthesis (engineered): 1, 0

Biomass reaction Biomass Reaction: 0.4 Protein biosynthesis + 0.15 RNA transcription + 0.05 DNA replication + 0.05 Lipid + 0.2 Cell Wall polymer + 0.2 Cofactor Pool + 20 H2O + 20 ATP => Biomass + 20 ADP + 20 Phosphate